A KEGG organism pathway
Organism: Alteromonas macleodii ATCC 27126 (Prokaryotes > Bacteria > other Gammaproteobacteria > Alteromonas)
Genes are placed on KEGG's reference pathway by orthology. The organism may not use every step.

Reaction sequence 1 (genes listed for only part of it)
1) UDP-N-acetyl-alpha-D-glucosamine => UDP-3-O-(3-hydroxytetradecanoyl)-N-acetylglucosamine. (3R)-3-Hydroxytetradecanoyl-[acyl-carrier protein] + UDP-N-acetyl-alpha-D-glucosamine <=> Acyl-carrier protein + UDP-3-O-(3-hydroxytetradecanoyl)-N-acetylglucosamine (R04567, EC 2.3.1.129). Catalysed by UDP-N-acetylglucosamine acyltransferase: MASE_04495.
2) UDP-3-O-(3-hydroxytetradecanoyl)-N-acetylglucosamine => UDP-3-O-(3-hydroxytetradecanoyl)-D-glucosamine. UDP-3-O-(3-hydroxytetradecanoyl)-N-acetylglucosamine + H2O <=> UDP-3-O-(3-hydroxytetradecanoyl)-D-glucosamine + Acetate (R04587, EC 3.5.1.108). Catalysed by UDP-3-O-[3-hydroxymyristoyl] N-acetylglucosamine deacetylase: lpxC (MASE_14160).
3) UDP-3-O-(3-hydroxytetradecanoyl)-D-glucosamine => UDP-2,3-bis(3-hydroxytetradecanoyl)glucosamine. UDP-3-O-(3-hydroxytetradecanoyl)-D-glucosamine + (3R)-3-Hydroxytetradecanoyl-[acyl-carrier protein] <=> UDP-2,3-bis(3-hydroxytetradecanoyl)glucosamine + Acyl-carrier protein (R04550, EC 2.3.1.191). Catalysed by UDP-3-O-[3-hydroxymyristoyl] glucosamine N-acyltransferase: MASE_12440.
4) UDP-2,3-bis(3-hydroxytetradecanoyl)glucosamine => Lipid X. UDP-2,3-bis(3-hydroxytetradecanoyl)glucosamine + H2O <=> UMP + Lipid X (R04549, EC 3.6.1.54). Catalysed by UDP-2,3-diacylglucosamine hydrolase: MASE_11560.
5) UDP-2,3-bis(3-hydroxytetradecanoyl)glucosamine + Lipid X => Lipid A disaccharide. UDP-2,3-bis(3-hydroxytetradecanoyl)glucosamine + Lipid X <=> UDP + Lipid A disaccharide (R04606, EC 2.4.1.182). Catalysed by lipid-A-disaccharide synthase: MASE_04500.
6) Lipid A disaccharide => 2,3,2'3'-Tetrakis(3-hydroxytetradecanoyl)-D-glucosaminyl-1,6-beta-D-glucosamine 1,4'-bisphosphate. ATP + Lipid A disaccharide <=> ADP + 2,3,2'3'-Tetrakis(3-hydroxytetradecanoyl)-D-glucosaminyl-1,6-beta-D-glucosamine 1,4'-bisphosphate (R04657, EC 2.7.1.130). Catalysed by tetraacyldisaccharide 4'-kinase: MASE_09005.
7) 2,3,2'3'-Tetrakis(3-hydroxytetradecanoyl)-D-glucosaminyl-1,6-beta-D-glucosamine 1,4'-bisphosphate => 3-Deoxy-D-manno-octulosonyl-lipid IV(A). 2,3,2'3'-Tetrakis(3-hydroxytetradecanoyl)-D-glucosaminyl-1,6-beta-D-glucosamine 1,4'-bisphosphate + CMP-3-deoxy-D-manno-octulosonate <=> 3-Deoxy-D-manno-octulosonyl-lipid IV(A) + CMP (R04658, EC 2.4.99.12). Catalysed by 3-deoxy-D-manno-octulosonic-acid transferase: MASE_01455.
8) 3-Deoxy-D-manno-octulosonyl-lipid IV(A) => KDO2-lipid IVA. 3-Deoxy-D-manno-octulosonyl-lipid IV(A) + CMP-3-deoxy-D-manno-octulosonate <=> KDO2-lipid IVA + CMP (R05074, EC 2.4.99.13). Catalysed by 3-deoxy-D-manno-octulosonic-acid transferase: MASE_01455.
9) KDO2-lipid IVA => Lauroyl-KDO2-lipid IV(A). Dodecanoyl-[acyl-carrier protein] + KDO2-lipid IVA <=> Lauroyl-KDO2-lipid IV(A) + Acyl-carrier protein (R05146, EC 2.3.1.241). Catalysed by Kdo2-lipid IVA lauroyltransferase/acyltransferase: MASE_13285.
10) Lauroyl-KDO2-lipid IV(A) => KDO2-lipid A. Reaction R05075. No gene is listed for this step.

Further reactions
* 1-Dephospho-KDO2-lipid A => 1-PEtN-KDO2-lipid A. Phosphatidylethanolamine + 1-Dephospho-KDO2-lipid A <=> Diacylglycerol + 1-PEtN-KDO2-lipid A (R12202, EC 2.7.8.43). Catalysed by lipid A ethanolaminephosphotransferase: MASE_03595.
* Lipid IVB => Deacyl-lipid IVB. Lipid IVB + H2O <=> Deacyl-lipid IVB + (R)-3-Hydroxymyristic acid (R12198, EC 3.1.1.-). Catalysed by lipid A 3-O-deacylase: MASE_00170.
* 2,3,2'3'-Tetrakis(3-hydroxytetradecanoyl)-D-glucosaminyl-1,6-beta-D-glucosamine 1,4'-bisphosphate => Deacyl-lipid IVA. 2,3,2'3'-Tetrakis(3-hydroxytetradecanoyl)-D-glucosaminyl-1,6-beta-D-glucosamine 1,4'-bisphosphate + H2O <=> Deacyl-lipid IVA + (R)-3-Hydroxymyristic acid (R12199, EC 3.1.1.-). Catalysed by lipid A 3-O-deacylase: MASE_00170.
* 3-Deoxy-D-manno-octulosonyl-lipid IV(A) => 4-O-Phospho-alpha-Kdo-(2->6)-lipid IVA. 3-Deoxy-D-manno-octulosonyl-lipid IV(A) + ATP <=> 4-O-Phospho-alpha-Kdo-(2->6)-lipid IVA + ADP (R09767, EC 2.7.1.166). Catalysed by 3-deoxy-D-manno-octulosonic acid kinase: MASE_00280.
* KDO2-lipid A => KDO2-lipid A 1-(2-aminoethyl diphosphate). Phosphatidylethanolamine + KDO2-lipid A <=> Diacylglycerol + KDO2-lipid A 1-(2-aminoethyl diphosphate) (R11555, EC 2.7.8.43). Catalysed by lipid A ethanolaminephosphotransferase: MASE_03595.
* KDO2-lipid A 1-(2-aminoethyl diphosphate) => KDO2-lipid A 1,4'-bis(2-aminoethyl diphosphate). Phosphatidylethanolamine + KDO2-lipid A 1-(2-aminoethyl diphosphate) <=> Diacylglycerol + KDO2-lipid A 1,4'-bis(2-aminoethyl diphosphate) (R11557, EC 2.7.8.43). Catalysed by lipid A ethanolaminephosphotransferase: MASE_03595.
* Octadecanoyl-[acyl-carrier protein] + H. pylori KDO2-lipid IVA <=> Stearoyl-KDO2-lipid IVA + Acyl-carrier protein (R12193, EC 2.3.1.-). Catalysed by Kdo2-lipid IVA lauroyltransferase/acyltransferase: MASE_13285.
* 3-Deoxy-D-manno-octulosonyl-lipid IV(A) + CMP-3-deoxy-D-manno-octulosonate <=> Di[3-deoxy-D-manno-octulosonyl]-lipid IV(A) + CMP (R06285, EC 2.4.99.13). Catalysed by 3-deoxy-D-manno-octulosonic-acid transferase: MASE_01455.

This pathway is Lipopolysaccharide biosynthesis - Alteromonas macleodii ATCC 27126.
KEGG pathway amac00540
Class: Metabolism > Glycan biosynthesis and metabolism
